One subsystem of SRR9205864.asm1 (Gibbons-Lab/2021_microbiome_course_data), a genome-scale metabolic model of an organism or community that the file does not name: 94 reactions and 3 genes.
The model file names no subsystems; reactions are grouped by the subsystem or pathway that their identifiers have in BiGG, VMH, KEGG or MetaCyc, so a group may be only a fragment of its pathway.

1. 3 Hydroxyacyl ACPCoA Transacylase
   (R)-3-Hydroxyoctanoyl-[acyl-carrier protein] + Coenzyme A <-> Acyl carrier protein + (R)-Hydroxyoctanoyl-CoA  (cytosol)
   MetaNetX MNXR94875

2. 3 hydroxyacyl Coa dehydratase   3R  3 hydroxyoctanoyl CoA
   (R)-Hydroxyoctanoyl-CoA <-> H2O + Trans-Oct-2-enoyl-CoA  (cytosol)
   Genes: k141_1373_69

3. R hydroxy acyl CoA thioesterase  C80
   (R)-Hydroxyoctanoyl-CoA + H2O -> 3 hydroxyoctanoic acid + Coenzyme A + H+  (cytosol)

4. R 3 Hydroxyacid Acyl CoA Synthetase  C80
   3 hydroxyoctanoic acid + ATP + Coenzyme A -> (R)-Hydroxyoctanoyl-CoA + AMP + Diphosphate  (cytosol)
   Genes: k141_2757_325

5. 3R  3 Hydroxyacyl CoANADP oxidoreductase, EC 1.1.1.36
   3-Oxooctanoyl-CoA + H+ + Nicotinamide adenine dinucleotide phosphate - reduced <-> (R)-Hydroxyoctanoyl-CoA + Nicotinamide adenine dinucleotide phosphate  (cytosol)
   Genes: k141_3691_209
   MetaNetX MNXR104024

6. R 3 Hydroxyacid Acyl CoA Synthetase  C40
   ATP + (R)-3-Hydroxybutanoate + Coenzyme A -> (R)-3-Hydroxybutyryl-CoA + AMP + Diphosphate  (cytosol)
   Genes: k141_2757_325

7. 3R  3 Hydroxyacyl CoANADP oxidoreductase, EC 1.1.1.36
   3-Oxodecanoyl-CoA + H+ + Nicotinamide adenine dinucleotide phosphate - reduced <-> (R)-Hydroxydecanoyl-CoA + Nicotinamide adenine dinucleotide phosphate  (cytosol)
   Genes: k141_3691_209
   MetaNetX MNXR104020

8. 3 hydroxyacyl Coa dehydratase   3R  3 hydroxydecanoyl CoA
   (R)-Hydroxydecanoyl-CoA <-> Trans-Dec-2-enoyl-CoA + H2O  (cytosol)
   Genes: k141_1373_69

9. R hydroxy acyl CoA thioesterase  C100
   (R)-Hydroxydecanoyl-CoA + H2O -> 3 hydroxydecanoic acid + Coenzyme A + H+  (cytosol)

10. R 3 Hydroxyacid Acyl CoA Synthetase  C100
   3 hydroxydecanoic acid + ATP + Coenzyme A -> (R)-Hydroxydecanoyl-CoA + AMP + Diphosphate  (cytosol)
   Genes: k141_2757_325

11. R  Hydroxyacyl CoANADP oxidoreductase
   3-Oxododecanoyl-CoA + H+ + Nicotinamide adenine dinucleotide phosphate - reduced <-> (R)-3-Hydroxydodecanoyl-CoA + Nicotinamide adenine dinucleotide phosphate  (cytosol)
   Genes: k141_3691_209
   Rhea 45848, 45849; MetaNetX MNXR104021

12. 3 hydroxyacyl Coa dehydratase   3R  3 hydroxydodecanoyl CoA
   (R)-3-Hydroxydodecanoyl-CoA <-> Trans-Dodec-2-enoyl-CoA + H2O  (cytosol)
   Genes: k141_1373_69

13. R hydroxy acyl CoA thioesterase  C120
   (R)-3-Hydroxydodecanoyl-CoA + H2O -> 3 Hydroxydodecanoic acid + Coenzyme A + H+  (cytosol)

14. R 3 Hydroxyacid Acyl CoA Synthetase  C120
   3 Hydroxydodecanoic acid + ATP + Coenzyme A -> (R)-3-Hydroxydodecanoyl-CoA + AMP + Diphosphate  (cytosol)
   Genes: k141_2757_325

15. R  Hydroxyacyl CoANADP oxidoreductase
   3 oxo 5Z dodedecenyl CoA + H+ + Nicotinamide adenine dinucleotide phosphate - reduced <-> (R)-Hydroxydodecanoyl-5-en-CoA + Nicotinamide adenine dinucleotide phosphate  (cytosol)
   Genes: k141_3691_209

16. 3 hydroxyacyl Coa dehydratase   3R  3 hydroxy  5Z  dodedecenyl CoA
   (R)-Hydroxydodecanoyl-5-en-CoA <-> Trans cis dodedeca 2 5 dienoyl CoA + H2O  (cytosol)
   Genes: k141_1373_69

17. R hydroxy acyl CoA thioesterase  C121
   (R)-Hydroxydodecanoyl-5-en-CoA + H2O -> 3 Hydroxydodecanoic 5 en acid + Coenzyme A + H+  (cytosol)

18. R 3 Hydroxyacid Acyl CoA Synthetase  C121
   3 Hydroxydodecanoic 5 en acid + ATP + Coenzyme A -> (R)-Hydroxydodecanoyl-5-en-CoA + AMP + Diphosphate  (cytosol)
   Genes: k141_2757_325

19. R  Hydroxyacyl CoANADP oxidoreductase
   3 oxo 6Z dodedecenyl CoA + H+ + Nicotinamide adenine dinucleotide phosphate - reduced <-> 3 hydroxy 6Z dodedecenyl CoA + Nicotinamide adenine dinucleotide phosphate  (cytosol)
   Genes: k141_3691_209

20. 3 hydroxyacyl Coa dehydratase   R  3 hydroxy  6Z  dodedecenyl CoA
   3 hydroxy 6Z dodedecenyl CoA <-> Trans cis dodedec 2 6 dienoyl CoA + H2O  (cytosol)
   Genes: k141_1373_69

21. R hydroxy acyl CoA thioesterase  C121d6
   3 hydroxy 6Z dodedecenyl CoA + H2O -> 3 Hydroxydodecanoic 6 en acid + Coenzyme A + H+  (cytosol)

22. R 3 Hydroxyacid Acyl CoA Synthetase  C121d6
   3 Hydroxydodecanoic 6 en acid + ATP + Coenzyme A -> 3 hydroxy 6Z dodedecenyl CoA + AMP + Diphosphate  (cytosol)
   Genes: k141_2757_325

23. 3R  3 Hydroxyacyl CoANADP oxidoreductase, EC 1.1.1.36
   3-Oxotetradecanoyl-CoA + H+ + Nicotinamide adenine dinucleotide phosphate - reduced <-> (R)-3-hydroxytetradecanoyl-coa + Nicotinamide adenine dinucleotide phosphate  (cytosol)
   Genes: k141_3691_209
   MetaNetX MNXR104022

24. 3 hydroxyacyl Coa dehydratase   3R  3 hydroxytetradecanoyl CoA
   (R)-3-hydroxytetradecanoyl-coa <-> H2O + Trans-Tetradec-2-enoyl-CoA  (cytosol)
   Genes: k141_1373_69

25. R hydroxy acyl CoA thioesterase  C140
   (R)-3-hydroxytetradecanoyl-coa + H2O -> 3 Hydroxytetradecanoic acid + Coenzyme A + H+  (cytosol)

26. R 3 Hydroxyacid Acyl CoA Synthetase  C140
   3 Hydroxytetradecanoic acid + ATP + Coenzyme A -> (R)-3-hydroxytetradecanoyl-coa + AMP + Diphosphate  (cytosol)
   Genes: k141_2757_325

27. R  Hydroxyacyl CoANADP oxidoreductase
   3 oxo 5Z tetradecenyl CoA + H+ + Nicotinamide adenine dinucleotide phosphate - reduced <-> 3 hydroxy 5Z tetradecenyl CoA + Nicotinamide adenine dinucleotide phosphate  (cytosol)
   Genes: k141_3691_209

28. 3 hydroxyacyl Coa dehydratase   3R  3 hydroxy  5Z  tetradecenyl CoA
   3 hydroxy 5Z tetradecenyl CoA <-> H2O + Trans cis tetradeca 2 5 dienoyl CoA  (cytosol)
   Genes: k141_1373_69

29. R hydroxy acyl CoA thioesterase  C141
   3 hydroxy 5Z tetradecenyl CoA + H2O -> 3 hydroxy 5Z tetradecenic acid + Coenzyme A + H+  (cytosol)

30. R 3 Hydroxyacid Acyl CoA Synthetase  C141
   3 hydroxy 5Z tetradecenic acid + ATP + Coenzyme A -> 3 hydroxy 5Z tetradecenyl CoA + AMP + Diphosphate  (cytosol)
   Genes: k141_2757_325

31. R  Hydroxyacyl CoANADP oxidoreductase
   3 oxo 7Z tetradecenyl CoA + H+ + Nicotinamide adenine dinucleotide phosphate - reduced <-> (R)-3-hydroxy-cis-myristol-7-eoyl-CoA + Nicotinamide adenine dinucleotide phosphate  (cytosol)
   Genes: k141_3691_209

32. 3 hydroxyacyl Coa dehydratase   3R  3 hydroxy  7Z  tetradecenyl CoA
   (R)-3-hydroxy-cis-myristol-7-eoyl-CoA <-> H2O + Trans cis tetradeca 2 7 dienoyl CoA  (cytosol)
   Genes: k141_1373_69

33. R hydroxy acyl CoA thioesterase  C141
   (R)-3-hydroxy-cis-myristol-7-eoyl-CoA + H2O -> 3 hydroxy cis myristol 7 en + Coenzyme A + H+  (cytosol)

34. R 3 Hydroxyacid Acyl CoA Synthetase  C141
   3 hydroxy cis myristol 7 en + ATP + Coenzyme A -> (R)-3-hydroxy-cis-myristol-7-eoyl-CoA + AMP + Diphosphate  (cytosol)
   Genes: k141_2757_325

35. R  Hydroxyacyl CoANADP oxidoreductase
   3 oxo 5Z 8Z tetradec dienyl CoA + H+ + Nicotinamide adenine dinucleotide phosphate - reduced <-> 3 hydroxy 5Z 8Z tetradecedienyl CoA + Nicotinamide adenine dinucleotide phosphate  (cytosol)
   Genes: k141_3691_209

36. 3 hydroxyacyl Coa dehydratase   3R  3 hydroxy 5Z 8Z  tetradecedienyl CoA
   3 hydroxy 5Z 8Z tetradecedienyl CoA <-> H2O + Trans cis cis tetradec 2 5 8 trienoyl CoA  (cytosol)
   Genes: k141_1373_69

37. R hydroxy acyl CoA thioesterase  C142
   3 hydroxy 5Z 8Z tetradecedienyl CoA + H2O -> 3 hydroxy 5Z 8Z tetradecedienic acid + Coenzyme A + H+  (cytosol)

38. R 3 Hydroxyacid Acyl CoA Synthetase  C142
   3 hydroxy 5Z 8Z tetradecedienic acid + ATP + Coenzyme A -> 3 hydroxy 5Z 8Z tetradecedienyl CoA + AMP + Diphosphate  (cytosol)
   Genes: k141_2757_325

39. 3R  3 Hydroxyacyl CoANADP oxidoreductase, EC 1.1.1.36
   3-Oxohexanoyl-CoA + H+ + Nicotinamide adenine dinucleotide phosphate - reduced <-> (R)-Hydroxyhexanoyl-CoA + Nicotinamide adenine dinucleotide phosphate  (cytosol)
   Genes: k141_3691_209
   MetaNetX MNXR104023

40. 3 hydroxyacyl Coa dehydratase   3R  3 hydroxyhexanoyl CoA
   (R)-Hydroxyhexanoyl-CoA <-> H2O + Trans-Hex-2-enoyl-CoA  (cytosol)
   Genes: k141_1373_69

41. R hydroxy acyl CoA thioesterase  C60
   (R)-Hydroxyhexanoyl-CoA + H2O -> 3 hydroxyhexanoic acid + Coenzyme A + H+  (cytosol)

42. R 3 Hydroxyacid Acyl CoA Synthetase  C60
   3 hydroxyhexanoic acid + ATP + Coenzyme A -> (R)-Hydroxyhexanoyl-CoA + AMP + Diphosphate  (cytosol)
   Genes: k141_2757_325

43. 3R  3 Hydroxyacyl CoANADP oxidoreductase
   3 oxoheptanoyl CoA + H+ + Nicotinamide adenine dinucleotide phosphate - reduced <-> 3 Hydroxyheptanoyl CoA + Nicotinamide adenine dinucleotide phosphate  (cytosol)
   Genes: k141_3691_209

44. 3 hydroxyacyl Coa dehydratase   3R  3 hydroxyheptanoyl CoA
   3 Hydroxyheptanoyl CoA <-> H2O + Hep 2 enoyl CoA  (cytosol)
   Genes: k141_1373_69

45. R hydroxy acyl CoA thioesterase  C70
   3 Hydroxyheptanoyl CoA + H2O -> 3 hydroxyheptanoic acid + Coenzyme A + H+  (cytosol)

46. R 3 Hydroxyacid Acyl CoA Synthetase  C70
   3 hydroxyheptanoic acid + ATP + Coenzyme A -> 3 Hydroxyheptanoyl CoA + AMP + Diphosphate  (cytosol)
   Genes: k141_2757_325

47. 3R  3 Hydroxyacyl CoANADP oxidoreductase
   3 Oxononanoyl CoA + H+ + Nicotinamide adenine dinucleotide phosphate - reduced <-> 3 Hydroxynonanoyl CoA + Nicotinamide adenine dinucleotide phosphate  (cytosol)
   Genes: k141_3691_209

48. 3 hydroxyacyl Coa dehydratase   3R  3 hydroxynonanoyl CoA
   3 Hydroxynonanoyl CoA <-> H2O + Nona 2 enoyl CoA  (cytosol)
   Genes: k141_1373_69

49. R hydroxy acyl CoA thioesterase  C90
   3 Hydroxynonanoyl CoA + H2O -> 3 hydroxynonanoic acid + Coenzyme A + H+  (cytosol)

50. R 3 Hydroxyacid Acyl CoA Synthetase  C90
   3 hydroxynonanoic acid + ATP + Coenzyme A -> 3 Hydroxynonanoyl CoA + AMP + Diphosphate  (cytosol)
   Genes: k141_2757_325

51. R  Hydroxyacyl CoANADP oxidoreductase
   3 Oxophenyldecanoyl CoA + H+ + Nicotinamide adenine dinucleotide phosphate - reduced <-> 3 Hydroxyphenyldecanoyl CoA + Nicotinamide adenine dinucleotide phosphate  (cytosol)
   Genes: k141_3691_209

52. 3 hydroxyacyl Coa dehydratase   3R  3 hydroxyphenyldecanoyl CoA
   3 Hydroxyphenyldecanoyl CoA <-> H2O + Phenyl deca 2 enoyl CoA  (cytosol)
   Genes: k141_1373_69

53. R hydroxy phenyl acyl CoA thioesterase  Phenyl C100
   3 Hydroxyphenyldecanoyl CoA + H2O -> 3 Hydroxy 10 phenyldecanoic acid + Coenzyme A + H+  (cytosol)

54. R 3 Hydroxyacid Acyl CoA Synthetase  Phenyl C100
   3 Hydroxy 10 phenyldecanoic acid + ATP + Coenzyme A -> 3 Hydroxyphenyldecanoyl CoA + AMP + Diphosphate  (cytosol)
   Genes: k141_2757_325

55. R  Hydroxyacyl CoANADP oxidoreductase
   3 Oxophenylbutanoyl CoA + H+ + Nicotinamide adenine dinucleotide phosphate - reduced <-> 3 Hydroxyphenylbutanoyl CoA + Nicotinamide adenine dinucleotide phosphate  (cytosol)
   Genes: k141_3691_209

56. 3 hydroxyacyl Coa dehydratase   3R  3 hydroxyphenylbutanoyl CoA
   3 Hydroxyphenylbutanoyl CoA <-> H2O + 4 Phenyl but 2 enoyl CoA  (cytosol)
   Genes: k141_1373_69

57. R hydroxy phenyl acyl CoA thioesterase  Phenyl C40
   3 Hydroxyphenylbutanoyl CoA + H2O -> 3 Hydroxyphenylbutanoic acid + Coenzyme A + H+  (cytosol)

58. R 3 Hydroxyacid Acyl CoA Synthetase  Phenyl C40
   3 Hydroxyphenylbutanoic acid + ATP + Coenzyme A -> 3 Hydroxyphenylbutanoyl CoA + AMP + Diphosphate  (cytosol)
   Genes: k141_2757_325

59. R  Hydroxyacyl CoANADP oxidoreductase
   3 Oxophenylpentanoyl CoA + H+ + Nicotinamide adenine dinucleotide phosphate - reduced <-> 3 Hydroxyphenylpentanoyl CoA + Nicotinamide adenine dinucleotide phosphate  (cytosol)
   Genes: k141_3691_209

60. 3 hydroxyacyl Coa dehydratase   3R  3 hydroxyphenylpentanoyl CoA
   3 Hydroxyphenylpentanoyl CoA <-> H2O + Phenyl pent 2 enoyl CoA  (cytosol)
   Genes: k141_1373_69

61. R hydroxy phenyl acyl CoA thioesterase  Phenyl C50
   3 Hydroxyphenylpentanoyl CoA + H2O -> 3 Hydroxy 5 phenylpentanoic acic + Coenzyme A + H+  (cytosol)

62. R 3 Hydroxyacid Acyl CoA Synthetase  Phenyl C50
   3 Hydroxy 5 phenylpentanoic acic + ATP + Coenzyme A -> 3 Hydroxyphenylpentanoyl CoA + AMP + Diphosphate  (cytosol)
   Genes: k141_2757_325

63. R  Hydroxyacyl CoANADP oxidoreductase
   3 Oxophenylhexanoyl CoA + H+ + Nicotinamide adenine dinucleotide phosphate - reduced <-> 3 Hydroxyphenylhexanoyl CoA + Nicotinamide adenine dinucleotide phosphate  (cytosol)
   Genes: k141_3691_209

64. 3 hydroxyacyl Coa dehydratase   3R  3 hydroxyphenylhexanoyl CoA
   3 Hydroxyphenylhexanoyl CoA <-> H2O + Phenyl hexa 2 enoyl CoA  (cytosol)
   Genes: k141_1373_69

65. R hydroxy phenyl acyl CoA thioesterase  Phenyl C60
   3 Hydroxyphenylhexanoyl CoA + H2O -> 3 Hydroxy 6 phenylhexanoic acid + Coenzyme A + H+  (cytosol)

66. R 3 Hydroxyacid Acyl CoA Synthetase  Phenyl C60
   3 Hydroxy 6 phenylhexanoic acid + ATP + Coenzyme A -> 3 Hydroxyphenylhexanoyl CoA + AMP + Diphosphate  (cytosol)
   Genes: k141_2757_325

67. R  Hydroxyacyl CoANADP oxidoreductase
   3 Oxophenylheptanoyl CoA + H+ + Nicotinamide adenine dinucleotide phosphate - reduced <-> 3 Hydroxyphenylheptanoyl CoA + Nicotinamide adenine dinucleotide phosphate  (cytosol)
   Genes: k141_3691_209

68. 3 hydroxyacyl Coa dehydratase   3R  3 hydroxyphenylheptanoyl CoA
   3 Hydroxyphenylheptanoyl CoA <-> H2O + Phenyl hepta 2 enoyl CoA  (cytosol)
   Genes: k141_1373_69

69. R hydroxy phenyl acyl CoA thioesterase  Phenyl C70
   3 Hydroxyphenylheptanoyl CoA + H2O -> 3 Hydroxy 7 phenylheptanoic acid + Coenzyme A + H+  (cytosol)

70. R 3 Hydroxyacid Acyl CoA Synthetase  Phenyl C70
   3 Hydroxy 7 phenylheptanoic acid + ATP + Coenzyme A -> 3 Hydroxyphenylheptanoyl CoA + AMP + Diphosphate  (cytosol)
   Genes: k141_2757_325

71. R  Hydroxyacyl CoANADP oxidoreductase
   3 Oxophenyloctanoyl CoA + H+ + Nicotinamide adenine dinucleotide phosphate - reduced <-> 3 Hydroxyphenyloctanoyl CoA + Nicotinamide adenine dinucleotide phosphate  (cytosol)
   Genes: k141_3691_209

72. 3 hydroxyacyl Coa dehydratase   3R  3 hydroxyphenyloctanoyl CoA
   3 Hydroxyphenyloctanoyl CoA <-> H2O + Phenyl octa 2 enoyl CoA  (cytosol)
   Genes: k141_1373_69

73. R hydroxy phenyl acyl CoA thioesterase  Phenyl C80
   3 Hydroxyphenyloctanoyl CoA + H2O -> 3 Hydroxy 8 phenyloctanoic acid + Coenzyme A + H+  (cytosol)

74. R 3 Hydroxyacid Acyl CoA Synthetase  Phenyl C80
   3 Hydroxy 8 phenyloctanoic acid + ATP + Coenzyme A -> 3 Hydroxyphenyloctanoyl CoA + AMP + Diphosphate  (cytosol)
   Genes: k141_2757_325

75. R  Hydroxyacyl CoANADP oxidoreductase
   3 Oxophenylnonanoyl CoA + H+ + Nicotinamide adenine dinucleotide phosphate - reduced <-> 3 Hydroxyphenylnonanoyl CoA + Nicotinamide adenine dinucleotide phosphate  (cytosol)
   Genes: k141_3691_209

76. 3 hydroxyacyl Coa dehydratase   3R  3 hydroxyphenylnonanoyl CoA
   3 Hydroxyphenylnonanoyl CoA <-> H2O + Phenyl nona 2 enoyl CoA  (cytosol)
   Genes: k141_1373_69

77. R hydroxy phenyl acyl CoA thioesterase  Phenyl C90
   3 Hydroxyphenylnonanoyl CoA + H2O -> 3 Hydroxy 9 phenylnonanoic acid + Coenzyme A + H+  (cytosol)

78. R 3 Hydroxyacid Acyl CoA Synthetase  Phenyl C90
   3 Hydroxy 9 phenylnonanoic acid + ATP + Coenzyme A -> 3 Hydroxyphenylnonanoyl CoA + AMP + Diphosphate  (cytosol)
   Genes: k141_2757_325

79. R  Hydroxyacyl CoANADP oxidoreductase
   3 Oxo 6 acetylthiohexanoyl CoA + H+ + Nicotinamide adenine dinucleotide phosphate - reduced <-> 3 Hydroxy 6 acetylthiohexanoyl CoA + Nicotinamide adenine dinucleotide phosphate  (cytosol)
   Genes: k141_3691_209

80. 3 hydroxyacyl Coa dehydratase   3R  3 hydroxy 6 acetylthiohexanoyl CoA
   3 Hydroxy 6 acetylthiohexanoyl CoA <-> 6 acetylthiohex 2 enoyl CoA + H2O  (cytosol)
   Genes: k141_1373_69

81. R hydroxy acetylthio acyl CoA thioesterase  Acetylthio C60
   3 Hydroxy 6 acetylthiohexanoyl CoA + H2O -> 3 Hydroxy 6acetylthiohexanoic acid + Coenzyme A + H+  (cytosol)

82. R 3 Hydroxyacid Acyl CoA Synthetase  Acetylthio C60
   3 Hydroxy 6acetylthiohexanoic acid + ATP + Coenzyme A -> 3 Hydroxy 6 acetylthiohexanoyl CoA + AMP + Diphosphate  (cytosol)
   Genes: k141_2757_325

83. R 3 Hydroxyacid Acyl CoA Synthetase  C101
   3 Hydroxy 4Z decenic acid + ATP + Coenzyme A -> 3 Hydroxy 4Z decenoyl CoA + AMP + Diphosphate  (cytosol)
   Genes: k141_2757_325

84. 3 hydroxyacyl Coa dehydratase   R  3 hydroxy  4Z  decenyl CoA
   3 Hydroxy 4Z decenoyl CoA <-> 2 trans 4 cis decadienoyl CoA + H2O  (cytosol)
   Genes: k141_1373_69

85. R hydroxy phenyl acyl CoA thioesterase  C101
   3 Hydroxy 4Z decenoyl CoA + H2O -> 3 Hydroxy 4Z decenic acid + Coenzyme A + H+  (cytosol)

86. R 3 Hydroxyacid Acyl CoA Synthetase  C160
   3 Hydroxyhexadecanoic acid + ATP + Coenzyme A -> 3 Hydroxyhexadecanoyl CoA + AMP + Diphosphate  (cytosol)
   Genes: k141_2757_325

87. 3 hydroxyacyl Coa dehydratase   3R  3 hydroxyhexadecanoyl CoA
   3 Hydroxyhexadecanoyl CoA <-> H2O + Trans-Hexadec-2-enoyl-CoA  (cytosol)
   Genes: k141_1373_69

88. R hydroxy acyl CoA thioesterase  C160
   3 Hydroxyhexadecanoyl CoA + H2O -> 3 Hydroxyhexadecanoic acid + Coenzyme A + H+  (cytosol)

89. R 3 Hydroxyacid Acyl CoA Synthetase  C50
   3 Hydroxypentanoic acid + ATP + Coenzyme A -> 3 Hydroxpypentoyl CoA + AMP + Diphosphate  (cytosol)
   Genes: k141_2757_325

90. 3 hydroxyacyl Coa dehydratase   3R  3 hydroxypentanoyl CoA
   3 Hydroxpypentoyl CoA <-> H2O + Pent-2-enoyl-CoA  (cytosol)
   Genes: k141_1373_69

91. R hydroxy acyl CoA thioesterase  C50
   3 Hydroxpypentoyl CoA + H2O -> 3 Hydroxypentanoic acid + Coenzyme A + H+  (cytosol)

92. R 3 Hydroxyacid Acyl CoA Synthetase  Acetylthio C40
   3 Hydroxy 4 acetylthiobutanoic acid + ATP + Coenzyme A -> 3 Hydroxy 4 acetylthiobutanyl CoA + AMP + Diphosphate  (cytosol)
   Genes: k141_2757_325

93. 3 hydroxyacyl Coa dehydratase   3R  3 hydroxy 4 acetylthiobutanoyl CoA
   3 Hydroxy 4 acetylthiobutanyl CoA <-> 4 acetylthiobut 2 enoyl CoA + H2O  (cytosol)
   Genes: k141_1373_69

94. R hydroxy acetylthio acyl CoA thioesterase  Acetylthio C40
   3 Hydroxy 4 acetylthiobutanyl CoA + H2O -> 3 Hydroxy 4 acetylthiobutanoic acid + Coenzyme A + H+  (cytosol)

Genes: k141_2757_325, k141_1373_69, k141_3691_209

Subsystem: PHAs Metabolism